Peptidoglycan biosynthesis in Kribbella flavida DSM 17836
Subsystem of KBase model GCF_000024345.1, a genome-scale metabolic model of Kribbella flavida DSM 17836. It holds 7 reactions and 7 genes.
The model file names no subsystems; reactions are grouped by the subsystem or pathway that their identifiers have in BiGG, VMH, KEGG or MetaCyc, so a group may be only a fragment of its pathway.

- H2O + Bactoprenyl diphosphate → Phosphate + 2 H+ + Undecaprenylphosphate in the cytosol. Undecaprenyl-diphosphate phosphohydrolase (EC 3.6.1.27), encoded by KFLA_RS18930.
- Undecaprenylphosphate + UDPMurAc(oyl-L-Ala-D-gamma-Glu-L-Lys-D-Ala-D-Ala) ⇌ UMP + MurAc(oyl-L-Ala-D-gamma-Glu-L-Lys-D-Ala-D-Ala)-diphospho- undecaprenol in the cytosol. UDPMurAc(oyl-L-Ala-D-gamma-Glu-L-Lys-D-Ala-D-Ala):undecaprenyl-phosphate phospho-N-acetylmuramoyl-pentapeptide-transferase (EC 2.7.8.13), encoded by KFLA_RS14280 and KFLA_RS32770.
- Undecaprenylphosphate + UDP-N-acetylmuramoyl-L-alanyl-D-glutamyl-6-carboxy-L-lysyl-D-alanyl- D-alanine ⇌ UMP + Undecaprenyl-diphospho-N-acetylmuramoyl-L-alanyl-D-glutamyl-meso-2-6-diaminopimeloyl-D-alanyl-D-alanine in the cytosol. UDP-N-acetylmuramoyl-L-alanyl-gamma-D-glutamyl-meso-2,6-diaminopimeloyl-D-alanyl-D-alanine:undecaprenyl-phosphate phospho-N-acetylmuramoyl-pentapeptide-transferase (EC 2.7.8.13), encoded by KFLA_RS14280 and KFLA_RS32770.
- UDP-N-acetylglucosamine + Undecaprenyl-diphospho-N-acetylmuramoyl-L-alanyl-D-glutamyl-meso-2-6-diaminopimeloyl-D-alanyl-D-alanine ⇌ UDP + Undecaprenyl-diphospho-N-acetylmuramoyl--N-acetylglucosamine-L-ala-D-glu-meso-2-6-diaminopimeloyl-D-ala-D-ala in the cytosol. UDP-N-acetyl-D-glucosamine:undecaprenyl-diphospho-N-acetylmuramoyl-L-alanyl-gamma-D-glutamyl-meso-2,6-diaminopimeloyl-D-alanyl-D-alanine 4-beta-N-acetylglucosaminlytransferase (EC 2.4.1.227), encoded by KFLA_RS17985 and KFLA_RS14295.
- ATP + NH3 + Undecaprenyl-diphospho-N-acetylmuramoyl--N-acetylglucosamine-L-ala-D-glu-meso-2-6-diaminopimeloyl-D-ala-D-ala → ADP + Phosphate + H+ + Undecaprenyl-diphospho-N-acetylmuramoyl-(N-acetylglucosamine)-L-alanyl-D-glutaminyl-meso-2,6-diaminopimeloyl-D-alanyl-D-alanine in the cytosol. Undecaprenyl-diphospho-N-acetylmuramoyl-(N-acetylglucosamine)- (EC 6.3.1.2), encoded by KFLA_RS13200 and KFLA_RS12960.
- UDP-N-acetylglucosamine + MurAc(oyl-L-Ala-D-gamma-Glu-L-Lys-D-Ala-D-Ala)-diphospho- undecaprenol ⇌ UDP + Undecaprenyl-diphospho-N-acetylmuramoyl-(N-acetylglucosamine)-L-alanyl-gamma-D-glutamyl-L-lysyl-D-alanyl-D-alanine in the cytosol. UDP-N-acetyl-D-glucosamine:N-acetyl-alpha-D-muramyl(oyl-L-Ala-gamma-D-Glu-L-Lys-D-Ala-D-Ala)-diphosphoundecaprenol 4-beta-N-acetylglucosaminlytransferase (EC 2.4.1.227), encoded by KFLA_RS17985 and KFLA_RS14295.
- ATP + NH3 + Undecaprenyl-diphospho-N-acetylmuramoyl-(N-acetylglucosamine)-L-alanyl-gamma-D-glutamyl-L-lysyl-D-alanyl-D-alanine → ADP + Phosphate + H+ + Undecaprenyl-diphospho-N-acetylmuramoyl-(N-acetylglucosamine)-L-alanyl-D-isoglutaminyl-L-lysyl-D-alanyl-D-alanine in the cytosol. Undecaprenyl-diphospho-N-acetylmuramoyl-(N-acetylglucosamine)-L-alanyl-gamma-D-glutamyl-L-lysyl-D-alanyl-D-alanine:ammonia ligase (ADP-forming) (EC 6.3.5.-), encoded by KFLA_RS13200 and KFLA_RS12960.

Genes: KFLA_RS17985, KFLA_RS14295, KFLA_RS14280, KFLA_RS32770, KFLA_RS13200, KFLA_RS12960, KFLA_RS18930